GCA_001025215.1 (dienerlab/2026_strain_course): anteiso-branched-chain fatty acid biosynthesis
Organism: an organism or community that the file does not name
41 reactions and 7 genes.

1. L-Leucine:2-oxoglutarate aminotransferase, EC 2.6.1.42
   2-Oxoglutarate + L-Leucine ⇌ L-Glutamate + 4MOP  (cytosol)
   Genes: AP012330_1_836
   KEGG R01090; MetaNetX MNXR96229

2. L-Valine:2-oxoglutarate aminotransferase, EC 2.6.1.42
   2-Oxoglutarate + L-Valine ⇌ L-Glutamate + 3-Methyl-2-oxobutanoate  (cytosol)
   Genes: AP012330_1_836
   KEGG R01214; MetaNetX MNXR96230

3. L-Isoleucine:2-oxoglutarate aminotransferase, EC 2.6.1.42
   2-Oxoglutarate + L-Isoleucine ⇌ L-Glutamate + 3MOP  (cytosol)
   Genes: AP012330_1_836
   KEGG R02199; MetaNetX MNXR96228

4. Butyryl-[acyl-carrier protein]:malonyl-CoA C-acyltransferase(decarboxylating, oxoacyl- and enoyl-reducing), EC 2.3.1.85, 2.3.1.86
   H+ + NADH + But-2-enoyl-[acyl-carrier protein] → NAD + Butyryl-ACP  (cytosol)
   Genes: AP012330_1_1550 or AP012330_1_258 or AP012330_1_813 or AP012330_1_875 or AP012330_1_995
   KEGG R04429; MetaNetX MNXR108883

5. butyryl-[acyl-carrier protein]:malonyl-[acyl-carrier-protein] C-acyltransferase (decarboxylating), EC 2.3.1.85, 2.3.1.86
   H+ + Butyryl-ACP + Malonyl-acyl-carrierprotein- → CO2 + 3-Oxohexanoyl-[acp] + ACP  (cytosol)
   Genes: AP012330_1_1550 or AP012330_1_813 or AP012330_1_875 or AP012330_1_995
   KEGG R04952; MetaNetX MNXR109245

6. (3R)-3-Hydroxyhexanoyl-[acyl-carrier-protein]:NADP+ oxidoreductase, EC 2.3.1.85, 2.3.1.86
   NADP + D-3-Hydroxyhexanoyl-[acp] ⇌ H+ + NADPH + 3-Oxohexanoyl-[acp]  (cytosol)
   Genes: AP012330_1_1550 or AP012330_1_258 or AP012330_1_813 or AP012330_1_875 or AP012330_1_995
   KEGG R04953; MetaNetX MNXR94952

7. Dodecanoyl-[acyl-carrier protein]:malonyl-CoA C-acyltransferase(decarboxylating, oxoacyl- and enoyl-reducing), EC 2.3.1.85, 2.3.1.86
   H+ + NADH + (2E)-Dodecenoyl-[acp] → NAD + Dodecanoyl-ACP  (cytosol)
   Genes: AP012330_1_1550 or AP012330_1_258 or AP012330_1_813 or AP012330_1_875 or AP012330_1_995
   KEGG R04724; MetaNetX MNXR109080

8. dodecanoyl-[acyl-carrier-protein]:malonyl-[acyl-carrier-protein] C-acyltransferase (decarboxylating), EC 2.3.1.85, 2.3.1.86
   H+ + Dodecanoyl-ACP + Malonyl-acyl-carrierprotein- → CO2 + 3-oxotetradecanoyl-acp + ACP  (cytosol)
   Genes: AP012330_1_1550 or AP012330_1_813 or AP012330_1_875 or AP012330_1_995
   KEGG R04726; MetaNetX MNXR109082

9. (3R)-3-Hydroxytetradecanoyl-[acyl-carrier-protein]:NADP+ oxidoreductase, EC 2.3.1.85, 2.3.1.86
   NADP + HMA ⇌ H+ + NADPH + 3-oxotetradecanoyl-acp  (cytosol)
   Genes: AP012330_1_1550 or AP012330_1_258 or AP012330_1_813 or AP012330_1_875 or AP012330_1_995
   KEGG R04566; MetaNetX MNXR94944

10. Dodecanoyl-[acyl-carrier-protein] hydrolase, EC 3.1.2.21
   H2O + Dodecanoyl-ACP → H+ + ACP + ddca  (cytosol)
   Genes: AP012330_1_1425
   KEGG R04014; MetaNetX MNXR108591

11. (3R)-3-Hydroxybutanoyl-[acyl-carrier-protein] hydro-lyase, EC 2.3.1.85, 2.3.1.86
   D-3-Hydroxyhexanoyl-[acp] ⇌ H2O + (2E)-Hexenoyl-[acp]  (cytosol)
   Genes: AP012330_1_1550 or AP012330_1_258 or AP012330_1_813 or AP012330_1_875 or AP012330_1_995
   KEGG R04954; MetaNetX MNXR94887

12. Hexanoyl-[acyl-carrier protein]:malonyl-CoA C-acyltransferase(decarboxylating, oxoacyl- and enoyl-reducing), EC 2.3.1.85, 2.3.1.86
   H+ + NADH + (2E)-Hexenoyl-[acp] → NAD + Hexanoyl-ACP  (cytosol)
   Genes: AP012330_1_1550 or AP012330_1_258 or AP012330_1_813 or AP012330_1_875 or AP012330_1_995
   KEGG R04955; MetaNetX MNXR109246

13. hexanoyl-[acyl-carrier protein]:malonyl-[acyl-carrier-protein] C-acyltransferase (decarboxylating), EC 2.3.1.85, 2.3.1.86
   H+ + Hexanoyl-ACP + Malonyl-acyl-carrierprotein- → CO2 + 3-oxooctanoyl-acp + ACP  (cytosol)
   Genes: AP012330_1_1550 or AP012330_1_813 or AP012330_1_875 or AP012330_1_995
   KEGG R04957; MetaNetX MNXR109248

14. (3R)-3-Hydroxyoctanoyl-[acyl-carrier-protein]:NADP+ oxidoreductase, EC 2.3.1.85, 2.3.1.86
   NADP + (R)-3-Hydroxyoctanoyl-[acyl-carrier protein] ⇌ H+ + NADPH + 3-oxooctanoyl-acp  (cytosol)
   Genes: AP012330_1_1550 or AP012330_1_258 or AP012330_1_813 or AP012330_1_875 or AP012330_1_995
   KEGG R04536; MetaNetX MNXR94953

15. Hexanoyl-[acyl-carrier protein]:oxoacyl- and enoyl-reducing and thioester-hydrolysing), EC 2.3.1.85, 2.3.1.86
   H+ + NADPH + (2E)-Hexenoyl-[acp] → NADP + Hexanoyl-ACP  (cytosol)
   Genes: AP012330_1_1550 or AP012330_1_258 or AP012330_1_813 or AP012330_1_875 or AP012330_1_995
   KEGG R04956; MetaNetX MNXR109247

16. (3R)-3-Hydroxypalmitoyl-[acyl-carrier-protein] hydro-lyase, EC 2.3.1.85, 2.3.1.86
   R-3-hydroxypalmitoyl-acyl-carrierprotein- ⇌ H2O + (2E)-Hexadecenoyl-[acp]  (cytosol)
   Genes: AP012330_1_1550 or AP012330_1_258 or AP012330_1_813 or AP012330_1_875 or AP012330_1_995
   KEGG R04544; MetaNetX MNXR94881

17. Hexadecanoyl-[acyl-carrier protein]:malonyl-CoA C-acyltransferase(decarboxylating, oxoacyl- and enoyl-reducing), EC 2.3.1.85, 2.3.1.86
   H+ + NADH + (2E)-Hexadecenoyl-[acp] → NAD + hexadecanoyl-acp  (cytosol)
   Genes: AP012330_1_1550 or AP012330_1_258 or AP012330_1_813 or AP012330_1_875 or AP012330_1_995
   KEGG R04969; MetaNetX MNXR109258

18. Hexadecanoyl-[acyl-carrier protein:malonyl-CoA C-acyltransferase(decarboxylating, oxoacyl- and enoyl-reducing and thioester-hydrolysing), EC 2.3.1.85, 2.3.1.86
   H+ + NADPH + (2E)-Hexadecenoyl-[acp] → NADP + hexadecanoyl-acp  (cytosol)
   Genes: AP012330_1_1550 or AP012330_1_258 or AP012330_1_813 or AP012330_1_875 or AP012330_1_995
   KEGG R04970; MetaNetX MNXR109259

19. (3R)-3-Hydroxybutanoyl-[acyl-carrier-protein] hydro-lyase, EC 2.3.1.85, 2.3.1.86
   (R)-3-Hydroxyoctanoyl-[acyl-carrier protein] → H2O + (2E)-Octenoyl-[acp]  (cytosol)
   Genes: AP012330_1_1550 or AP012330_1_258 or AP012330_1_813 or AP012330_1_875 or AP012330_1_995
   KEGG R04537; MetaNetX MNXR94888

20. Octanoyl-[acyl-carrier protein]:malonyl-CoA C-acyltransferase(decarboxylating, oxoacyl- and enoyl-reducing), EC 2.3.1.85, 2.3.1.86
   H+ + NADH + (2E)-Octenoyl-[acp] → NAD + Octanoyl-ACP  (cytosol)
   Genes: AP012330_1_1550 or AP012330_1_258 or AP012330_1_813 or AP012330_1_875 or AP012330_1_995
   KEGG R04958; MetaNetX MNXR109249

21. Octanoyl-[acyl-carrier protein]:malonyl-[acyl-carrier-protein] C-acyltransferase (decarboxylating), EC 2.3.1.85, 2.3.1.86
   H+ + Octanoyl-ACP + Malonyl-acyl-carrierprotein- → CO2 + 3-oxodecanoyl-acp + ACP  (cytosol)
   Genes: AP012330_1_1550 or AP012330_1_813 or AP012330_1_875 or AP012330_1_995
   KEGG R04960; MetaNetX MNXR109251

22. (3R)-3-Hydroxydecanoyl-[acyl-carrier-protein]:NADP+ oxidoreductase, EC 2.3.1.85, 2.3.1.86
   H+ + NADPH + 3-oxodecanoyl-acp → NADP + (R)-3-Hydroxydecanoyl-[acyl-carrier protein]  (cytosol)
   Genes: AP012330_1_1550 or AP012330_1_258 or AP012330_1_813 or AP012330_1_875 or AP012330_1_995
   KEGG R04534; MetaNetX MNXR94941

23. (3R)-3-Hydroxybutanoyl-[acyl-carrier-protein] hydro-lyase, EC 2.3.1.85, 2.3.1.86
   (R)-3-Hydroxydecanoyl-[acyl-carrier protein] ⇌ H2O + (2E)-Decenoyl-[acp]  (cytosol)
   Genes: AP012330_1_1550 or AP012330_1_258 or AP012330_1_813 or AP012330_1_875 or AP012330_1_995
   KEGG R04535; MetaNetX MNXR94876

24. Decanoyl-[acyl-carrier protein]:malonyl-CoA C-acyltransferase(decarboxylating, oxoacyl- and enoyl-reducing), EC 2.3.1.85, 2.3.1.86
   H+ + NADH + (2E)-Decenoyl-[acp] → NAD + Decanoyl-ACP  (cytosol)
   Genes: AP012330_1_1550 or AP012330_1_258 or AP012330_1_813 or AP012330_1_875 or AP012330_1_995
   KEGG R04961; MetaNetX MNXR109252

25. Decanoyl-[acyl-carrier protein]:malonyl-[acyl-carrier-protein] C-acyltransferase (decarboxylating), EC 2.3.1.85, 2.3.1.86
   H+ + Decanoyl-ACP + Malonyl-acyl-carrierprotein- → CO2 + 3-oxododecanoyl-acp + ACP  (cytosol)
   Genes: AP012330_1_1550 or AP012330_1_813 or AP012330_1_875 or AP012330_1_995
   KEGG R04963; MetaNetX MNXR109254

26. (3R)-3-Hydroxydodecanoyl-[acyl-carrier-protein]:NADP+ oxidoreductase, EC 2.3.1.85, 2.3.1.86
   NADP + D-3-Hydroxydodecanoyl-[acp] ⇌ H+ + NADPH + 3-oxododecanoyl-acp  (cytosol)
   Genes: AP012330_1_1550 or AP012330_1_258 or AP012330_1_813 or AP012330_1_875 or AP012330_1_995
   KEGG R04964; MetaNetX MNXR94942

27. fatty-acyl-ACP hydrolase, EC 3.1.2.14
   H2O + Decanoyl-ACP → H+ + ACP + Decanoate  (cytosol)
   KEGG R08158; MetaNetX MNXR111735

28. Decanoyl-[acyl-carrier protein]:malonyl-CoA C-acyltransferase(decarboxylating, oxoacyl- and enoyl-reducing and thioester-hydrolysing), EC 2.3.1.85, 2.3.1.86
   H+ + NADPH + (2E)-Decenoyl-[acp] → NADP + Decanoyl-ACP  (cytosol)
   Genes: AP012330_1_1550 or AP012330_1_258 or AP012330_1_813 or AP012330_1_875 or AP012330_1_995
   KEGG R04962; MetaNetX MNXR109253

29. fatty-acyl-ACP hydrolase, EC 3.1.2.14
   H2O + Octanoyl-ACP → H+ + ACP + octanoate  (cytosol)
   KEGG R08157; MetaNetX MNXR111734

30. Octanoyl-[acyl-carrier protein]:malonyl-CoA C-acyltransferase(decarboxylating, oxoacyl- and enoyl-reducing and thioester-hydrolysing), EC 2.3.1.85, 2.3.1.86
   H+ + NADPH + (2E)-Octenoyl-[acp] → NADP + Octanoyl-ACP  (cytosol)
   Genes: AP012330_1_1550 or AP012330_1_258 or AP012330_1_813 or AP012330_1_875 or AP012330_1_995
   KEGG R04959; MetaNetX MNXR109250

31. (3R)-3-Hydroxypalmitoyl-[acyl-carrier-protein] hydro-lyase, EC 2.3.1.85, 2.3.1.86
   HMA ⇌ H2O + (2E)-Tetradecenoyl-[acp]  (cytosol)
   Genes: AP012330_1_1550 or AP012330_1_258 or AP012330_1_813 or AP012330_1_875 or AP012330_1_995
   KEGG R04568; MetaNetX MNXR94879

32. Tetradecanoyl-[acyl-carrier protein]:malonyl-CoA C-acyltransferase(decarboxylating, oxoacyl- and enoyl-reducing), EC 2.3.1.85, 2.3.1.86
   H+ + NADH + (2E)-Tetradecenoyl-[acp] → NAD + Myristoyl-ACP  (cytosol)
   Genes: AP012330_1_1550 or AP012330_1_258 or AP012330_1_813 or AP012330_1_875 or AP012330_1_995
   KEGG R04966; MetaNetX MNXR109255

33. Tetradecanoyl-[acyl-carrier protein]:malonyl-[acyl-carrier-protein] C-acyltransferase (decarboxylating), EC 2.3.1.85, 2.3.1.86
   H+ + Myristoyl-ACP + Malonyl-acyl-carrierprotein- → CO2 + 3-oxohexadecanoyl-acp + ACP  (cytosol)
   Genes: AP012330_1_1550 or AP012330_1_813 or AP012330_1_875 or AP012330_1_995
   KEGG R04968; MetaNetX MNXR109257

34. (3R)-3-Hydroxypalmitoyl-[acyl-carrier-protein]:NADP+ oxidoreductase, EC 2.3.1.85, 2.3.1.86
   NADP + R-3-hydroxypalmitoyl-acyl-carrierprotein- ⇌ H+ + NADPH + 3-oxohexadecanoyl-acp  (cytosol)
   Genes: AP012330_1_1550 or AP012330_1_258 or AP012330_1_813 or AP012330_1_875 or AP012330_1_995
   KEGG R04543; MetaNetX MNXR94946

35. fatty-acyl-ACP hydrolase, EC 3.1.2.14
   H2O + Myristoyl-ACP → H+ + ACP + Myristic acid  (cytosol)
   KEGG R08159; MetaNetX MNXR111736

36. Tetradecanoyl-[acyl-carrier protein]:malonyl-CoA C-acyltransferase(decarboxylating, oxoacyl- and enoyl-reducing and thioester-hydrolysing), EC 2.3.1.85, 2.3.1.86
   H+ + NADPH + (2E)-Tetradecenoyl-[acp] → NADP + Myristoyl-ACP  (cytosol)
   Genes: AP012330_1_1550 or AP012330_1_258 or AP012330_1_813 or AP012330_1_875 or AP012330_1_995
   KEGG R04967; MetaNetX MNXR109256

37. (3R)-3-Hydroxybutanoyl-[acyl-carrier protein]:NADP+ oxidoreductase, EC 2.3.1.85, 2.3.1.86
   NADP + (R)-3-Hydroxybutanoyl-[acyl-carrier protein] ⇌ H+ + NADPH + Acetoacetyl-ACP  (cytosol)
   Genes: AP012330_1_1550 or AP012330_1_258 or AP012330_1_813 or AP012330_1_875 or AP012330_1_995
   KEGG R04533; MetaNetX MNXR94951

38. Acyl-[acyl-carrier-protein]:malonyl-[acyl-carrier-protein] C-acyltransferase (decarboxylating), EC 2.3.1.85, 2.3.1.86
   H+ + Malonyl-acyl-carrierprotein- + Acetyl-ACP → CO2 + Acetoacetyl-ACP + ACP  (cytosol)
   Genes: AP012330_1_1550 or AP012330_1_813 or AP012330_1_875 or AP012330_1_995
   KEGG R04355; MetaNetX MNXR100912

39. Dodecanoyl-[acyl-carrier protein]: malonyl-CoA C-acyltransferase(decarboxylating, oxoacyl- and enoyl-reducing and thioester-hydrolysing), EC 2.3.1.85, 2.3.1.86
   H+ + NADPH + (2E)-Dodecenoyl-[acp] → NADP + Dodecanoyl-ACP  (cytosol)
   Genes: AP012330_1_1550 or AP012330_1_258 or AP012330_1_813 or AP012330_1_875 or AP012330_1_995
   KEGG R04725; MetaNetX MNXR109081

40. fatty-acyl-ACP hydrolase, EC 3.1.2.14
   H2O + Octadecanoyl-ACP → H+ + ACP + ocdca  (cytosol)

41. RXN-9548, EC 3.1.2.14
   H2O + Stearoyl-[acyl-carrier protein] → H+ + ACP + ocdca  (cytosol)

Genes: AP012330_1_836, AP012330_1_1550, AP012330_1_258, AP012330_1_813, AP012330_1_875, AP012330_1_995, AP012330_1_1425